Pathway: Quorum sensing - Aeromonas hydrophila AH10
KEGG pathway ahi02024
Organism: Aeromonas hydrophila AH10 (Prokaryotes > Bacteria > other Gammaproteobacteria > Aeromonas)
The steps and any description are KEGG's general ones. This genome's genes are matched to them by orthology.
Class: Cellular Processes > Cellular community - prokaryotes

[Interactions and regulation (reference wiring, genes placed by orthology)]
  VU14_05540 [qseC] activates VU14_05545 [qseB], VU14_00280 [kdpE] and VU14_01370 [glrR] by phosphorylation.
  VU14_01360 [glrK] activates VU14_01370 [glrR] by phosphorylation.
  VU14_18995 [luxS] is linked to R-THMF (relation type not given).

[Genes]
  VU14_18995: S-ribosylhomocysteinase [K07173; EC 4.4.1.21]
  VU14_02715: Fe-S cluster assembly protein HesB [K03666]
  VU14_17895: RNA-binding protein Hfq [K03666]
  VU14_03950: TetR family transcriptional regulator [K10913]
  VU14_07210: anthranilate synthase component I [K01657; EC 4.1.3.27]
  VU14_07205: anthranilate synthase subunit II [K01658; EC 4.1.3.27]
  VU14_16175: peptidase M23 [K08642; EC 3.4.24.-]
  VU14_06705: phospho-2-dehydro-3-deoxyheptonate aldolase [K01626; EC 2.5.1.54]
  VU14_08070: phospho-2-dehydro-3-deoxyheptonate aldolase [K01626; EC 2.5.1.54]
  VU14_09530: phospho-2-dehydro-3-deoxyheptonate aldolase [K01626; EC 2.5.1.54]
  VU14_14295: phospho-2-dehydro-3-deoxyheptonate aldolase [K01626; EC 2.5.1.54]
  VU14_05540: histidine kinase [K07645; EC 2.7.13.3]
  VU14_05545: XRE family transcriptional regulator [K07666]
  VU14_01360: histidine kinase [K07711; EC 2.7.13.3]
  VU14_01370: response regulator GlrR [K07715]
  VU14_00280: transcriptional regulator [K07667]
  VU14_01740: ABC transporter substrate-binding protein [K02055]
  VU14_02630: spermidine/putrescine ABC transporter substrate-binding protein [K02055]
  VU14_01725: ABC transporter permease [K02053]
  VU14_02615: spermidine/putrescine ABC transporter permease [K02053]
  VU14_01730: ABC transporter permease [K02054]
  VU14_02620: spermidine/putrescine ABC transporter permease [K02054]
  VU14_01720: ABC transporter ATP-binding protein [K02052]
  VU14_21920: leucine ABC transporter substrate-binding protein [K01999]
  VU14_21925: branched-chain amino acid transporter permease subunit LivH [K01997]
  livM (VU14_21930): leucine/isoleucine/valine transporter permease subunit [K01998]
  livG (VU14_21935): leucine/isoleucine/valine transporter ATP-binding subunit [K01995]
  livF (VU14_21940): leucine/isoleucine/valine transporter ATP-binding subunit [K01996]
  VU14_14260: peptidase M36 [K20274]
  VU14_10395: long-chain fatty acid--CoA ligase [K01897; EC 6.2.1.3]
  VU14_12760: AMP-dependent synthetase [K01897; EC 6.2.1.3]
  VU14_18895: long-chain fatty acid--CoA ligase [K01897; EC 6.2.1.3]
  VU14_17605: Crp/Fnr family transcriptional regulator [K10914]
  VU14_13515: GTP cyclohydrolase [K01497; EC 3.5.4.25]
  ribD (VU14_05010): 5-amino-6-(5-phosphoribosylamino)uracil reductase [K11752; EC 3.5.4.26, 1.1.1.193]
  VU14_06720: transporter [K18139]
  VU14_07275: multidrug transporter [K18139]
  VU14_03405: peptide ABC transporter substrate-binding protein [K15580]
  VU14_07475: peptide ABC transporter substrate-binding protein [K15580]
  VU14_08685: peptide ABC transporter substrate-binding protein [K15580]
  VU14_09630: peptide ABC transporter substrate-binding protein [K15580]
  oppB (VU14_08690): oligopeptide transporter permease [K15581]
  VU14_08695: peptide ABC transporter permease [K15582]
  oppD (VU14_08700): oligopeptide transporter ATP-binding component [K15583]
  VU14_08705: peptide ABC transporter ATP-binding protein [K10823]
  VU14_05050: cytochrome
